Cardiolipin Biosynthesis CL(10:0/23:0/24:0/i-24:0) (SMP0179138)

Organism: Homo sapiens
Category: Metabolic

Description
Cardiolipin (CL) is an important component of the inner mitochondrial membrane where it constitutes about 20% of the total lipid composition. It is essential for the optimal function of numerous enzymes that are involved in mitochondrial energy metabolism (Wikipedia). Cardiolipin biosynthesis occurs mainly in the mitochondria, but there also exists an alternative synthesis route for CDP-diacylglycerol that takes place in the endoplasmic reticulum. This second route may supplement this pathway. All membrane-localized enzymes are coloured dark green in the image. First, dihydroxyacetone phosphate (or glycerone phosphate) from glycolysis is used by the cytosolic enzyme glycerol-3-phosphate dehydrogenase [NAD(+)] to synthesize sn-glycerol 3-phosphate. Second, the mitochondrial outer membrane enzyme glycerol-3-phosphate acyltransferase esterifies an acyl-group to the sn-1 position of sn-glycerol 3-phosphate to form 1-acyl-sn-glycerol 3-phosphate (lysophosphatidic acid or LPA). Third, the enzyme 1-acyl-sn-glycerol-3-phosphate acyltransferase converts LPA into phosphatidic acid (PA or 1,2-diacyl-sn-glycerol 3-phosphate) by esterifying an acyl-group to the sn-2 position of the glycerol backbone. PA is then transferred to the inner mitochondrial membrane to continue cardiolipin synthesis. Fourth, magnesium-dependent phosphatidate cytidylyltransferase catalyzes the conversion of PA into CDP-diacylglycerol. Fifth, CDP-diacylglycerol--glycerol-3-phosphate 3-phosphatidyltransferase synthesizes phosphatidylglycerophosphate (PGP). Sixth, phosphatidylglycerophosphatase and protein-tyrosine phosphatase dephosphorylates PGP to form phosphatidylglycerol (PG). Last, cardiolipin synthase catalyzes the synthesis of cardiolipin by transferring a phosphatidyl group from a second CDP-diacylglycerol to PG. It requires a divalent metal cation cofactor.

References
PMID 16678169, PMID 21173190, PMID 22409430, PMID 18238778, PMID 24549054, PMID 7772607, PMID 14702039, PMID 17974005